Fatty acid elongation in Petrotoga mobilis (strain DSM 10674 / SJ95)
Subsystem of Path2Models BMID000000141646, a genome-scale metabolic model of Petrotoga mobilis (strain DSM 10674 / SJ95). It holds 1 reaction and 1 gene.
The model assigns no subsystems; reactions are grouped by the KEGG pathway of their KEGG reaction, so a group may be only a fragment of its pathway. Arrows are two-way because the pipeline did not curate directions.

reaction | equation | compartment | EC | gene rule | PMID
MNXR343_i: butanoyl-CoA:acetyl-CoA C-butanoyltransferase | CoA + 3-oxohexanoyl-CoA <=> acetyl-CoA(4-) + butanoyl-CoA | intracellular | 2.3.1.155, 2.3.1.16, 2.3.1.9 | Pmob_0515 | -